GintestinalisAssemblageBGS (maureencarey/paradigm): genome-scale metabolic model of an organism or community that the file does not name
File gf_no_ortho_GintestinalisAssemblageBGS.xml in the GitHub repository maureencarey/paradigm.

The model has 1069 reactions, 993 metabolites and 238 genes. Metabolites by compartment: cytoplasm 784, extracellular 152, periplasm 40, cytosol 14, mitochondrion 2, chloroplast 1.
The model file names no subsystems; reactions are grouped by the subsystem or pathway that their identifiers have in BiGG, VMH, KEGG or MetaCyc, so a group may be only a fragment of its pathway.

Subsystems (reactions, genes):
- Exchange and demand reactions: 186, 0
- Transport, extracellular: 68, 7
- Transport: 68, 16
- Nucleotide Salvage Pathway: 67, 27
- Cell Envelope Biosynthesis: 62, 10
- Glycerophospholipid metabolism: 53, 7
- Transport, Inner Membrane: 50, 11
- Cofactor and Prosthetic Group Biosynthesis: 38, 30
- Alternate Carbon Metabolism: 35, 24
- Glycolysis / Gluconeogenesis: 28, 20
- tRNA charging: 20, 20
- Reactions with no subsystem: 18, 6
- Fatty acid synthesis: 17, 1
- Lipopolysaccharide Biosynthesis / Recycling: 16, 4
- Fatty Acid Metabolism: 14, 3
- Membrane Lipid Metabolism: 12, 3
- Pyruvate metabolism: 12, 10
- Lipids: 12, 5
- Fatty acid biosynthesis: 12, 2
- Arginine and proline metabolism: 10, 10
- Pentose phosphate pathway: 10, 7
- Phospholipid Biosynthesis: 10, 9
- Cysteine Metabolism: 10, 8
- N-Glycan biosynthesis: 10, 5
- Glycine and Serine Metabolism: 9, 7
- Glycerolipid metabolism: 9, 4
- Fatty acid activation: 8, 3
- Nucleotides and nucleic acids: 8, 3
- Purine metabolism: 8, 6
- Starch metabolism: 7, 2
- Energy Metabolism: 7, 3
- Oxidative Phosphorylation: 6, 5
- Complex Alcohol Metabolism: 6, 2
- Valine, leucine, and isoleucine metabolism: 5, 3
- Anaplerotic Reactions: 5, 4
- Methionine Metabolism: 5, 6
- Sterol Biosynthesis: 5, 2
- Nitrogen metabolism: 5, 4
- Inositol phosphate metabolism: 5, 2
- Alanine and Aspartate Metabolism: 4, 5
- Glutamate metabolism: 4, 3
- Butanoate metabolism: 4, 2
- Tyrosine, Tryptophan, and Phenylalanine Metabolism: 4, 3
- NAD Metabolism: 4, 3
- Peptide metabolism: 4, 0
- Methylglyoxal Metabolism: 3, 3
- Citric Acid Cycle: 3, 3
- Fructose and mannose metabolism: 3, 3
- Nucleotide Metabolism: 3, 4
- ATP-driven transport: 3, 1
- Purine and Pyrimidine Biosynthesis: 3, 5
- Mycolic Acid Biosynthesis: 3, 1
- Glycine, serine and threonine metabolism: 3, 2
- Sphingolipid metabolism: 3, 3
- Valine, leucine and isoleucine degradation: 3, 1
- Glutathione metabolism: 3, 0
- Biomass and maintenance functions: 2, 4
- Arabinose Metabolism: 2, 1
- Riboflavin metabolism: 2, 2
- Central Metabolism: 2, 3
- Pantothenate and CoA biosynthesis: 2, 1
- Vitamin B6 metabolism: 2, 1
- Fatty Acid Degradation: 2, 2
- Nucleotides: 2, 3
- Glyoxylate and dicarboxylate metabolism: 2, 1
- Aminosugars metabolism: 2, 2
- Threonine and Lysine Metabolism: 2, 2
- TCA cycle: 2, 2
- Pyrimidine metabolism: 2, 2
- Quinone Biosynthesis: 2, 4
- Biosynthesis of unsaturated fatty acids: 2, 3
- Vitamins & Cofactor Biosynthesis: 2, 0
- Inorganic Ion Transport and Metabolism: 2, 2
- Transport, thylakoid lumen: 2, 1
- Nicotinate and nicotinamide metabolism: 1, 1
- Aminosugar metabolism: 1, 1
- 1 2 Propanediol Catabolism: 1, 1
- Cofactor recycling: 1, 2
- Drug metabolism - other enzymes: 1, 1
- Cofactor and Prosthetic Group Metabolism: 1, 1
- Pentose and glucuronate interconversions: 1, 2
- Cholesterol metabolism: 1, 1
- Xylose Metabolism: 1, 1
- Alanine, aspartate and glutamate metabolism: 1, 1
- Carbohydrates and related molecules: 1, 1
- Murein Recycling: 1, 2
- Nitrite metabolism: 1, 1
- Glycerolipid Synthesis: 1, 1
- Amino sugar and nucleotide sugar metabolism: 1, 1
- Pyruvate metabolism;Glyoxylate metabolism: 1, 1
- Sulfur metabolism: 1, 1
- Other Amino Acid Metabolism: 1, 1
- Histidine metabolism: 1, 1
- Biotin metabolism: 1, 1
- Tryptophan metabolism: 1, 1
- Translation: 1, 1
- Lysine metabolism: 1, 1
- Thiamin Biosynthesis: 1, 1
- Arginine and proline metabolism;Urea cycle and metabolism of amino groups: 1, 1
- Cofactor biosynthesis: Riboflavin biosynthesis: 1, 1
- Alternate Carbon, Butanediol Metabolism: 1, 1
- Pyruvate Met: 1, 0
- Phosphoglycerolipid metabolism: 1, 0
- ORN transport: 1, 0
- PEP-dependent transporter: 1, 0
- Carbon fixation: 1, 1
- Aromatic Acid Breakdown: 1, 1
- Pentose phosphate pathway;Carbon fixation: 1, 1
- Phenylalanine, tyrosine and tryptophan biosynthesis: 1, 1
- Pyruvate metabolism;CO2 fixation: 1, 1
- Glycolysis / Gluconeogenesis;Carbon fixation: 1, 1
- Intracellular demand: 1, 0
- Phosphate and sulfur: 1, 0
- Amino acid metabolism: Cysteine and Methionine metabolism: 1, 0

Biomass reaction generic_biomass: 0.1364 L-Alanine [cytoplasm] + 0.1349 L-Arginine [cytoplasm] + 0.6245 L-Asparagine [cytoplasm] + 0.2994 L-Aspartate [cytoplasm] + 60.01 ATP [cytoplasm] + 0.0674 L-Cysteine [cytoplasm] + 0.1353 L-Glutamine [cytoplasm] + 0.3505 L-Glutamate [cytoplasm] + 0.1827 Glycine [cytoplasm] + 0.1063 L-Histidine [cytoplasm] + 0.3566 L-Isoleucine [cytoplasm] + 0.3405 L-Leucine [cytoplasm] + 0.5124 L-Lysine [cytoplasm] + 0.1019 L-Methionine [cytoplasm] + 0.1823 L-Phenylalanine [cytoplasm] + 0.1085 L-Proline [cytoplasm] + 0.3055 L-Serine [cytoplasm] + 0.2045 L-Threonine [cytoplasm] + 0.02095 L-Tryptophan [cytoplasm] + 0.1379 L-Tyrosine [cytoplasm] + 0.203 L-Valine [cytoplasm] => 59.81 ADP [cytoplasm] + biomass [cytosol] + 59.81 H+ [cytoplasm] + 59.806 Phosphate [cytoplasm]

Biomass reaction protein aggregate reaction for biomass: 0.1364 L-Alanyl-tRNA(Ala) [cytoplasm] + 0.1349 L-Arginyl-tRNA(Arg) [cytoplasm] + 0.6245 L-Asparaginyl-tRNA(Asn) [cytoplasm] + 0.2994 L-Aspartyl-tRNA(Asp) [cytoplasm] + 0.0674 L-Cysteinyl-tRNA(Cys) [cytoplasm] + 0.1 N Formylmethionyl tRNA [cytosol] + 0.1353 L-Glutaminyl-tRNA(Gln) [cytoplasm] + 0.3505 L Glutamyl tRNA Glu [cytosol] + 0.1827 Glycyl-tRNA(Gly) [cytoplasm] + 0.1063 L-Histidyl-tRNA(His) [cytoplasm] + 0.3566 L-Isoleucyl-tRNA(Ile) [cytoplasm] + 0.3405 L-Leucyl-tRNA(Leu) [cytoplasm] + 0.5124 L-Lysine-tRNA (Lys) [cytoplasm] + 0.1019 L-Methionyl-tRNA (Met) [cytoplasm] + 0.1823 L-Phenylalanyl-tRNA(Phe) [cytoplasm] + 0.1085 L-Prolyl-tRNA(Pro) [cytoplasm] + 0.3055 L-Seryl-tRNA(Ser) [cytoplasm] + 0.2045 L-Threonyl-tRNA(Thr) [cytoplasm] + 0.02095 L-Tryptophanyl-tRNA(Trp) [cytoplasm] + 0.1379 L-Tyrosyl-tRNA(Tyr) [cytoplasm] + 0.203 L-Valyl-tRNA(Val) [cytoplasm] => protein [cytosol]